Folate Metabolism in Mus musculus
Subsystem of RAW264_7_v3 (chebaleksandr/MACROPHAGE_BI_2018), a genome-scale metabolic model of Mus musculus. It holds 19 reactions and 11 genes.

1. Folate reductase (FOLR2), EC 1.5.1.3
   Folate + NADPH -> 7;8-Dihydrofolate + NADP+  (cytoplasm)
   Genes: Dhfr

2. Dihydrofolate reductase (DHFR), EC 1.5.1.3
   7;8-Dihydrofolate + H+ + NADPH <-> NADP+ + 5;6;7;8-Tetrahydrofolate  (cytoplasm)
   Genes: Dhfr

3. FTHFL
   ATP + Formate + 5;6;7;8-Tetrahydrofolate -> 10-Formyltetrahydrofolate + ADP + Phosphate  (cytoplasm)
   Genes: (Mthfd1) or (S0001)

4. 10-formyltetrahydrofolate:NADP+ oxidoreductase (FTHFDH), EC 1.5.1.6
   10-Formyltetrahydrofolate + H2O + NADP+ -> CO2 + H+ + NADPH + 5;6;7;8-Tetrahydrofolate  (cytoplasm)
   Genes: Aldh1l1

5. Methenyltetrahydrofolate cyclohydrolase (MTHFC), EC 1.5.1.15, 3.5.4.9
   H2O + 5;10-Methenyltetrahydrofolate <-> 10-Formyltetrahydrofolate + H+  (cytoplasm)
   Genes: (Mthfd1) or (S0001) or (S0001)

6. Folylpolyglutamate synthetase (DHF), mitochondrial (FPGS4m)
   4 ATP + 7;8-Dihydrofolate + 4 L-Glutamate -> pentaglutamyl folate (DHF) + 4 ADP + 4 H+ + 4 Phosphate  (mitochondrion)
   Genes: Fpgs

7. Folylpolyglutamate  synthetase (DHF), mitochondrial (FPGS5m)
   pentaglutamyl folate (DHF) + ATP + L-Glutamate -> haxglutamyl folate (DHF) + ADP + H+ + Phosphate  (mitochondrion)
   Genes: Fpgs

8. Formimidoyltransferase cyclodeaminase reversible (FTCD), EC 4.3.1.4
   5-Formiminotetrahydrofolate + 2 H+ -> 5;10-Methenyltetrahydrofolate + Ammonium  (cytoplasm)
   Genes: (Ftcd) or (Ftcd)

9. Methylenetetrahydrofolate dehydrogenase (NADP) (MTHFD), EC 1.5.1.5
   5;10-Methylenetetrahydrofolate + NADP+ <-> 5;10-Methenyltetrahydrofolate + NADPH  (cytoplasm)
   Genes: Mthfd1

10. MTHFD2, EC 1.5.1.15
   5;10-Methylenetetrahydrofolate + NAD+ <-> 5;10-Methenyltetrahydrofolate + NADH  (cytoplasm)
   Genes: (Mthfd2) or (Mthfd2l)

11. FTHFLm
   ATP + Formate + 5;6;7;8-Tetrahydrofolate -> 10-Formyltetrahydrofolate + ADP + Phosphate  (mitochondrion)
   Genes: Mthfd1l

12. Folylpolyglutamate synthetase (10fthf), mitochondrial (FPGS7m)
   10-Formyltetrahydrofolate + 4 ATP + 4 L-Glutamate -> 10-formyltetrahydrofolate-[Glu](5) + 4 ADP + 4 H+ + 4 Phosphate  (mitochondrion)
   Genes: Fpgs

13. Methenyltetrahydrifikate cyclohydrolase  mitochondrial (MTHFCm), EC 1.5.1.15, 3.5.4.9
   H2O + 5;10-Methenyltetrahydrofolate <-> 10-Formyltetrahydrofolate + H+  (mitochondrion)
   Genes: (Mthfd1l) or (Mthfd2)

14. Gamma-glutamyl hydrolase (10FTHF5GLU), lysosomal (GGH_10FTHF5GLUl)
   10-formyltetrahydrofolate-[Glu](5) + 4 H2O -> 10-Formyltetrahydrofolate + 4 L-Glutamate  (lysosome)
   Genes: Ggh

15. Gamma-glutamyl hydrolase (6DHF), lysosomal (GGH_6DHFl)
   haxglutamyl folate (DHF) + H2O -> pentaglutamyl folate (DHF) + L-Glutamate  (lysosome)
   Genes: Ggh

16. Gamma-glutamyl hydrolase (5DHF), lysosomal (GGH_5DHFl)
   pentaglutamyl folate (DHF) + 4 H2O -> 7;8-Dihydrofolate + 4 L-Glutamate  (lysosome)
   Genes: Ggh

17. Methylenetetrahydrofolate dehydrogenase (NAD), mitochondrial (MTHFD2m), EC 1.5.1.15
   5;10-Methylenetetrahydrofolate + NAD+ <-> 5;10-Methenyltetrahydrofolate + NADH  (mitochondrion)
   Genes: Mthfd2

18. Methylenetetrahydrofolate dehydrogenase  NADP   mitochondrial (MTHFDm), EC 1.5.1.5
   5;10-Methylenetetrahydrofolate + NADP+ <-> 5;10-Methenyltetrahydrofolate + NADPH  (mitochondrion)
   Genes: (Mthfd1l) or (Mthfd2)

19. 5 10 methylenetetrahydrofolatereductase  NADPH (MTHFR3), EC 1.5.1.20
   2 H+ + 5;10-Methylenetetrahydrofolate + NADPH -> 5-Methyltetrahydrofolate + NADP+  (cytoplasm)
   Genes: Mthfr